Galactose metabolism in Nostoc sp. PCC 7107
Subsystem of Path2Models BMID000000142773, a genome-scale metabolic model of Nostoc sp. PCC 7107. It holds 4 reactions and 9 genes.
The model assigns no subsystems; reactions are grouped by the KEGG pathway of their KEGG reaction, so a group may be only a fragment of its pathway. Arrows are two-way because the pipeline did not curate directions.

reaction | equation | compartment | EC | gene rule | PMID
MNXR14890_i: ATP:alpha-D-glucose 6-phosphotransferase | H(+) + alpha-D-glucose 6-phosphate(2-) + ADP <-> ATP + alpha-D-glucose | intracellular | 2.7.1.1, 2.7.1.2 | Nos7107_0535 or Nos7107_0626 or Nos7107_1587 or Nos7107_0394 | -
MNXR14892_i: alpha-D-Glucose 6-phosphate phosphohydrolase | H2O + alpha-D-glucose 6-phosphate(2-) <-> phosphate + alpha-D-glucose | intracellular | 3.1.3.9 | Nos7107_0394 or Nos7107_0535 or Nos7107_0626 or Nos7107_1587 | -
MNXR55928_i: sucrose glucohydrolase | sucrose + H2O <-> beta-D-fructofuranose + D-glucopyranose | intracellular | 3.2.1.10, 3.2.1.20, 3.2.1.26, 3.2.1.48 | Nos7107_5359 | -
MNXR55998_i: UDP-glucose 4-epimerase | UDP-D-glucose(2-) <-> UDP-alpha-D-galactose | intracellular | 5.1.3.2 | Nos7107_0141 or Nos7107_0800 or Nos7107_1715 or Nos7107_3430 | -

Genes: Nos7107_0535, Nos7107_0626, Nos7107_1587, Nos7107_0394, Nos7107_5359, Nos7107_0141, Nos7107_0800, Nos7107_1715, Nos7107_3430